One subsystem of Path2Models BMID000000141619, a genome-scale metabolic model of Amycolicicoccus subflavus (strain DSM 45089 / DQS3-9A1): 1 reaction and 3 genes.
The model assigns no subsystems; reactions are grouped by the KEGG pathway of their KEGG reaction, so a group may be only a fragment of its pathway. Arrows are two-way because the pipeline did not curate directions.

- H2O + dTDP-4-dehydro-6-deoxy-alpha-D-glucose ⇌ dTDP-alpha-D-glucose in the intracellular. dTDPglucose 4,6-hydro-lyase (EC 4.2.1.46), encoded by AS9A_0132 or MetaCyc_GH9R_135_MONOMER or MetaCyc_GH9R_1216_MONOMER. KEGG R06513.

Genes: AS9A_0132, MetaCyc_GH9R_135_MONOMER, MetaCyc_GH9R_1216_MONOMER

Subsystem: Biosynthesis of vancomycin group antibiotics